Pathway: Mismatch repair - Rhizobium sp. SL42
KEGG pathway rhiu03430
Organism: Rhizobium sp. SL42 (Prokaryotes > Bacteria > Alphaproteobacteria > Rhizobium)
Derived from the reference map by orthology, which does not show that the pathway is active here.
Only part of this genome's gene assignments is listed here.
Class: Genetic Information Processing > Replication and repair

[Genes]
* dnaE (IM739_10365): DNA polymerase III subunit alpha [K02337; EC 2.7.7.7]
* mutS (IM739_04920): DNA mismatch repair protein MutS [K03555]
